Cardiolipin Biosynthesis CL(22:6(4Z,7Z,10Z,13Z,16Z,19Z)/16:0/20:3(11Z,14Z,17Z)/18:1(9Z)) (SMP0234301)

Organism: Homo sapiens
Category: Metabolite Pathway / Metabolic

Summary
Cardiolipin (CL) is an important component of the inner mitochondrial membrane where it constitutes about 20% of the total lipid composition. It is essential for the optimal function of numerous enzymes that are involved in mitochondrial energy metabolism (Wikipedia). Cardiolipin biosynthesis occurs mainly in the mitochondria, but there also exists an alternative synthesis route for CDP-diacylglycerol that takes place in the endoplasmic reticulum. This second route may supplement this pathway. All membrane-localized enzymes are coloured dark green in the image. First, dihydroxyacetone phosphate (or glycerone phosphate) from glycolysis is used by the cytosolic enzyme glycerol-3-phosphate dehydrogenase [NAD(+)] to synthesize sn-glycerol 3-phosphate. Second, the mitochondrial outer membrane enzyme glycerol-3-phosphate acyltransferase esterifies an acyl-group to the sn-1 position of sn-glycerol 3-phosphate to form 1-acyl-sn-glycerol 3-phosphate (lysophosphatidic acid or LPA). Third, the enzyme 1-acyl-sn-glycerol-3-phosphate acyltransferase converts LPA into phosphatidic acid (PA or 1,2-diacyl-sn-glycerol 3-phosphate) by esterifying an acyl-group to the sn-2 position of the glycerol backbone. PA is then transferred to the inner mitochondrial membrane to continue cardiolipin synthesis. Fourth, magnesium-dependent phosphatidate cytidylyltransferase catalyzes the conversion of PA into CDP-diacylglycerol. Fifth, CDP-diacylglycerol--glycerol-3-phosphate 3-phosphatidyltransferase synthesizes phosphatidylglycerophosphate (PGP). Sixth, phosphatidylglycerophosphatase and protein-tyrosine phosphatase dephosphorylates PGP to form phosphatidylglycerol (PG). Last, cardiolipin synthase catalyzes the synthesis of cardiolipin by transferring a phosphatidyl group from a second CDP-diacylglycerol to PG. It requires a divalent metal cation cofactor.

Proteins
Glycerol-3-phosphate dehydrogenase [NAD(+)], cytoplasmic (GPD1, P21695); 1-Acyl-sn-glycerol-3-phosphate acyltransferase epsilon (AGPAT5, Q9NUQ2); Phosphatidate cytidylyltransferase 2 (CDS2, O95674); CDP-diacylglycerol--glycerol-3-phosphate 3-phosphatidyltransferase, mitochondrial (PGS1, Q32NB8); Phosphatidylglycerophosphatase and protein-tyrosine phosphatase 1 (PTPMT1, Q8WUK0); Cardiolipin synthase (CRLS1, Q9UJA2); Glycerol-3-phosphate acyltransferase

Genes in the diagram
GPAM

Metabolites
CDP-DG(22:6(4Z,7Z,10Z,13Z,16Z,19Z)/16:0); Coenzyme A; Cytidine monophosphate; Cytidine triphosphate; Dihydroxyacetone phosphate; Docosahexaenoyl-CoA; Glycerol 3-phosphate; Hydrogen Ion; LysoPA(22:6(4Z,7Z,10Z,13Z,16Z,19Z)/0:0); NAD; NADH; PA(22:6(4Z,7Z,10Z,13Z,16Z,19Z)/16:0); PG(16:0/16:0); PGP(22:6(4Z,7Z,10Z,13Z,16Z,19Z)/16:0); Phosphate; Pyrophosphate; Water

Reactions among these elements
1. Cytidine triphosphate + PA(22:6(4Z,7Z,10Z,13Z,16Z,19Z)/16:0) => Pyrophosphate + CDP-DG(22:6(4Z,7Z,10Z,13Z,16Z,19Z)/16:0); catalyst: Phosphatidate cytidylyltransferase 2 (CDS2)
2. Dihydroxyacetone phosphate + NADH => Glycerol 3-phosphate + NAD; catalyst: Glycerol-3-phosphate dehydrogenase [NAD(+)], cytoplasmic (GPD1)
3. CDP-DG(22:6(4Z,7Z,10Z,13Z,16Z,19Z)/16:0) + Glycerol 3-phosphate => PGP(22:6(4Z,7Z,10Z,13Z,16Z,19Z)/16:0) + Cytidine monophosphate; catalyst: CDP-diacylglycerol--glycerol-3-phosphate 3-phosphatidyltransferase, mitochondrial (PGS1)
4. Docosahexaenoyl-CoA + Glycerol 3-phosphate => Coenzyme A + LysoPA(22:6(4Z,7Z,10Z,13Z,16Z,19Z)/0:0); catalyst: Glycerol-3-phosphate acyltransferase (GPAM)

References
PMID 16678169, PMID 21173190, PMID 22409430, PMID 18238778, PMID 16460752, PMID 24549054, PMID 7772607, PMID 14702039, PMID 17974005